Magnetospirillum magneticum AMB-1 (ModelSEED/ProjectNotebooks): genome-scale metabolic model of Paramagnetospirillum magneticum
File Magnetospirillum magneticum AMB-1.xml in the GitHub repository ModelSEED/ProjectNotebooks.

The model has 1117 reactions, 1036 metabolites and 826 genes. Metabolites by compartment: cytosol 965, extracellular space 71.
The model file names no subsystems; reactions are grouped by the subsystem or pathway that their identifiers have in BiGG, VMH, KEGG or MetaCyc, so a group may be only a fragment of its pathway.

Subsystems (reactions, genes):
- Reactions with no subsystem: 352, 234
- Transport: 86, 133
- Exchange and demand reactions: 72, 0
- Purine metabolism: 48, 34
- Porphyrin and chlorophyll metabolism: 45, 35
- Pyrimidine metabolism: 33, 27
- Fatty acid biosynthesis: 32, 18
- Glycine, serine and threonine metabolism: 20, 22
- Arginine and proline metabolism: 20, 19
- Phenylalanine, tyrosine and tryptophan biosynthesis: 19, 20
- Fatty acid elongation: 18, 16
- Lipopolysaccharide biosynthesis: 18, 17
- Glycolysis / Gluconeogenesis: 17, 23
- Cysteine and methionine metabolism: 13, 15
- Nicotinate and nicotinamide metabolism: 13, 12
- Folate biosynthesis: 13, 7
- Alanine, aspartate and glutamate metabolism: 13, 22
- Vitamin B6 metabolism: 12, 8
- Citrate cycle (TCA cycle): 12, 13
- Terpenoid backbone biosynthesis: 12, 7
- Pantothenate and CoA biosynthesis: 11, 9
- Ubiquinone and other terpenoid-quinone biosynthesis: 11, 14
- Valine, leucine and isoleucine degradation: 11, 24
- Amino sugar and nucleotide sugar metabolism: 11, 28
- Histidine metabolism: 10, 13
- Glyoxylate and dicarboxylate metabolism: 9, 9
- Valine, leucine and isoleucine biosynthesis: 9, 9
- Lysine biosynthesis: 9, 9
- Riboflavin metabolism: 9, 8
- Nitrogen metabolism: 7, 16
- One carbon pool by folate: 7, 5
- Streptomycin biosynthesis: 7, 17
- Fructose and mannose metabolism: 6, 6
- Galactose metabolism: 6, 17
- Propanoate metabolism: 6, 8
- Pyruvate metabolism: 6, 7
- Tyrosine metabolism: 6, 7
- Glutathione metabolism: 6, 10
- Peptidoglycan biosynthesis: 6, 5
- Thiamine metabolism: 6, 6
- Pentose phosphate pathway: 5, 7
- Fatty Acid Degradation: 5, 17
- Biotin metabolism: 4, 4
- Carbon fixation in photosynthetic organisms: 4, 6
- Glycerophospholipid metabolism: 4, 2
- Phenylalanine metabolism: 4, 8
- Lysine degradation: 3, 4
- Methane metabolism: 3, 5
- Synthesis and degradation of ketone bodies: 3, 4
- Butanoate metabolism: 3, 3
- Carotenoid biosynthesis: 3, 4
- D-Glutamine and D-glutamate metabolism: 3, 5
- Starch and sucrose metabolism: 2, 2
- Taurine and hypotaurine metabolism: 2, 3
- beta-Alanine metabolism: 2, 2
- Benzoate degradation: 2, 3
- Lipid A-core biosynthesis (E. coli K-12): 2, 5
- aerobic respiration I (cytochrome c): 2, 6
- superpathway of chorismate metabolism: 2, 3
- D-Alanine metabolism: 2, 2
- Sulfur metabolism: 2, 2
- Pentose and glucuronate interconversions: 2, 4
- long-chain fatty acid activation: 2, 5
- Inositol phosphate metabolism: 2, 2
- L-lysine biosynthesis I: 1, 2
- enterobacterial common antigen biosynthesis: 1, 1
- Tropane, piperidine and pyridine alkaloid biosynthesis: 1, 0
- rubber biosynthesis: 1, 1
- molybdenum cofactor biosynthesis: 1, 3
- Cyanoamino acid metabolism: 1, 2
- Biosynthesis of siderophore group nonribosomal peptides: 1, 1
- Glycerolipid metabolism: 1, 2
- ophiobolin F biosynthesis: 1, 1
- L-valine degradation I: 1, 2
- superpathway of histidine, purine, and pyrimidine biosynthesis: 1, 1
- pyruvate fermentation to hexanol (engineered): 1, 3
- superoxide radicals degradation: 1, 1
- superpathway of phospholipid biosynthesis I (bacteria): 1, 1
- superpathway of (Kdo)2-lipid A biosynthesis: 1, 1
- arsenic detoxification (mammals): 1, 2
- Carbon fixation pathways in prokaryotes: 1, 5
- sedoheptulose bisphosphate bypass: 1, 1
- ATP biosynthesis: 1, 8
- (aminomethyl)phosphonate degradation: 1, 1
- Tryptophan metabolism: 1, 1
- aminopropanol phosphate biosynthesis II: 1, 0

Biomass reaction Biomass: 7.59994e-06 GSH + 5.27343e-06 GDP + 4.15282e-05 fe3 + 5.96303e-05 K+ + 5.82852e-06 S-Adenosyl-L-methionine + 2.42248e-05 Sulfate + 9.68992e-05 Mg + 4.22833e-05 Mn2+ + 5.0888e-06 5-Methyltetrahydrofolate + 2.97009e-06 FAD + 5.81395e-05 Ca2+ + 6.51423e-06 ACP + 1.73853e-05 Dianteisoheptadecanoylphosphatidylethanolamine + 3.04395e-06 CoA + 6.18506e-06 Riboflavin + 5.49783e-06 TPP + 3.57782e-05 Zn2+ + 1.32135e-05 PPi + 3.51296e-06 NAD + 6.42426e-06 GMP + 0.5 Protein + 3.20328e-06 Ubiquinone-8 + 5.24962e-06 Tetrahydrofolate + 4.84496e-06 CTP + 6.76407e-05 Bactoprenyl diphosphate + 1.49844e-05 core oligosaccharide lipid A + 5.79945e-06 CDP + 1.66889e-05 Diisoheptadecanoylphosphatidylglycerol + 3.94166e-05 Co2+ + 40 ATP + 1.57134e-05 Spermidine + 0.05 mRNA + 1.66889e-05 Dianteisoheptadecanoylphosphatidylglycerol + 3.13844e-06 NADP + 1.67336e-05 phosphatidylethanolamine dioctadecanoyl + 6.72133e-06 AMP + 2.58398e-05 Putrescine + 7.2223e-06 CMP + 1.47282e-06 Calomide + 1.73853e-05 Diisoheptadecanoylphosphatidylethanolamine + 3.15338e-05 Peptidoglycan polymer (n subunits) + 6.64452e-05 Cl- + 40 H2O + 1.60875e-05 Phosphatidylglycerol dioctadecanoyl + 0.025 DNA + 3.78759e-06 Heme + 3.6914e-05 Cu2+ + 9.45358e-06 Pyridoxal phosphate + 4.47227e-06 GTP + 4.15282e-05 Fe2+ + 4.93754e-06 10-Formyltetrahydrofolate => 40 ADP + 40 Phosphate + 6.51423e-06 apo-ACP + 40 H+ + 1.47282e-06 Dimethylbenzimidazole + 3.15338e-05 Peptidoglycan polymer (n-1 subunits) + Biomass + 1.47282e-06 Cobinamide